Transport in an organism or community that the file does not name
Subsystem of GCF_001421905 (apachecolab/GEM-Generation-Pipeline), a genome-scale metabolic model of an organism or community that the file does not name. It holds 149 reactions and 99 genes.
The model file names no subsystems; reactions are grouped by the subsystem or pathway that their identifiers have in BiGG, VMH, KEGG or MetaCyc, so a group may be only a fragment of its pathway.

- 2-Phosphoglycolate [extracellular space] + H+ [extracellular space] <=> 2-Phosphoglycolate [cytosol] + H+ [cytosol]. 2 Phosphoglycolate transport inout via proton symport, no gene assigned.
- 3 AMP [extracellular space] + H+ [extracellular space] => 3 AMP [cytosol] + H+ [cytosol]. 3  AMP transport inout via proton symport, no gene assigned.
- 3 CMP [extracellular space] + H+ [extracellular space] => 3 CMP [cytosol] + H+ [cytosol]. 3  CMP transport in via proton symport, no gene assigned.
- 3 UMP [extracellular space] + H+ [extracellular space] => 3 UMP [cytosol] + H+ [cytosol]. 3  UMP transport in via proton symport, no gene assigned.
- N-Acetyl-D-glucosamine [extracellular space] + Phosphoenolpyruvate [cytosol] => N-Acetyl-D-glucosamine 6-phosphate [cytosol] + Pyruvate [cytosol]. N-Acetyl-D-glucosamine transport via PEP:Pyr PTS, encoded by WP_019924464.1 or WP_056141847.1 or (WP_019924464.1 and WP_056141847.1).
- D-Galactose [extracellular space] + Phosphoenolpyruvate [cytosol] <=> D-Galactose 6-phosphate [cytosol] + Pyruvate [cytosol]. Galactose transport via PTS, encoded by WP_019924464.1 and WP_056141847.1.
- Ala-Gln [extracellular space] + ATP [cytosol] + H2O [cytosol] => ADP [cytosol] + Ala-Gln [cytosol] + H+ [cytosol] + Phosphate [cytosol]. Dipeptide transport via ABC system ala-gln, encoded by WP_056148279.1.
- L-alanylglycine [extracellular space] + ATP [cytosol] + H2O [cytosol] => ADP [cytosol] + L-alanylglycine [cytosol] + H+ [cytosol] + Phosphate [cytosol]. Dipeptide transport via ABC system ala-gly, encoded by WP_056148279.1.
- Ala-His [extracellular space] + ATP [cytosol] + H2O [cytosol] => ADP [cytosol] + Ala-His [cytosol] + H+ [cytosol] + Phosphate [cytosol]. Dipeptide transport via ABC system ala-his, encoded by WP_056148279.1.
- Ala-Leu [extracellular space] + ATP [cytosol] + H2O [cytosol] => ADP [cytosol] + Ala-Leu [cytosol] + H+ [cytosol] + Phosphate [cytosol]. Dipeptide transport via ABC system ala-leu, encoded by WP_056148279.1.
- Ala-L-Thr-L [extracellular space] + ATP [cytosol] + H2O [cytosol] => ADP [cytosol] + Ala-L-Thr-L [cytosol] + H+ [cytosol] + Phosphate [cytosol]. Dipeptide transport via ABC system ala-thr, encoded by WP_056148279.1.
- L-Alanine [extracellular space] + ATP [cytosol] + H2O [cytosol] => ADP [cytosol] + L-Alanine [cytosol] + H+ [cytosol] + Phosphate [cytosol]. L-alanine transport via ABC system, encoded by WP_056137635.1 or (WP_056140894.1 and WP_056140901.1 and WP_056142663.1 and WP_200931105.1).
- Arbutin 6-phosphate [extracellular space] <=> Arbutin 6-phosphate [cytosol]. ARBT6Pt, no gene assigned.
- Arbutin [extracellular space] + Phosphoenolpyruvate [cytosol] => Arbutin 6-phosphate [cytosol] + Pyruvate [cytosol]. Arbutin transport via PEPPyr PTS, encoded by WP_056141847.1 or (WP_019924464.1 and WP_056141847.1).
- L-Arabinose [extracellular space] + H+ [extracellular space] => L-Arabinose [cytosol] + H+ [cytosol]. L-arabinose transport via proton symport, encoded by WP_019922402.1.
- L-Ascorbate [extracellular space] + Phosphoenolpyruvate [cytosol] => L-ascorbate-6-phosphate [cytosol] + Pyruvate [cytosol]. L-ascorbate transport via PEP:Pyr PTS, encoded by WP_019924464.1 and WP_056141847.1.
- L-Aspartate [extracellular space] + ATP [cytosol] + H2O [cytosol] => ADP [cytosol] + L-Aspartate [cytosol] + H+ [cytosol] + Phosphate [cytosol]. L-aspartate transport via ABC system (EC 3.6.3.21), encoded by WP_056137635.1 or (WP_056138319.1 and WP_056138324.1).
- ATP [cytosol] + Butanesulfonate [extracellular space] + H2O [cytosol] => ADP [cytosol] + Butanesulfonate [cytosol] + H+ [cytosol] + Phosphate [cytosol]. Butanesulfonate transport via ABC system, encoded by WP_056143078.1 and WP_056144381.1.
- Cadmium [cytosol] + H+ [extracellular space] + Potassium [extracellular space] => Cadmium [extracellular space] + H+ [cytosol] + Potassium [cytosol]. Cadminum transport out via antiport, encoded by WP_056147790.1.
- Potassium [extracellular space] <=> Potassium [cytosol]. Potassium transport via uniport (facilitated diffusion), encoded by WP_229205147.1.
- ATP [cytosol] + Chsterol c [extracellular space] + H2O [cytosol] => ADP [cytosol] + Chsterol c [cytosol] + H+ [cytosol] + Phosphate [cytosol]. MNXR1163, no gene assigned.
- ATP [cytosol] + Co2+ [extracellular space] + H2O [cytosol] => ADP [cytosol] + Co2+ [cytosol] + H+ [cytosol] + Phosphate [cytosol]. Cobalt transport via ABC system, encoded by WP_056145251.1 or WP_056146850.1.
- ATP [cytosol] + L-Cysteine [extracellular space] + H2O [cytosol] => ADP [cytosol] + L-Cysteine [cytosol] + H+ [cytosol] + Phosphate [cytosol]. L-cysteine transport via ABC system (EC 3.6.3.21), encoded by WP_056137635.1 or WP_056140944.1.
- Chloride [extracellular space] <=> Chloride [cytosol]. Major Facilitator(MFS) TCDB:2.A.1.14.6, encoded by WP_056140905.1.
- Dextrin [extracellular space] + H+ [extracellular space] => Dextrin [cytosol] + H+ [cytosol]. Dextrin transport in via proton symport, no gene assigned.
- Ala L asp L [extracellular space] + ATP [cytosol] + H2O [cytosol] => ADP [cytosol] + Ala L asp L [cytosol] + H+ [cytosol] + Phosphate [cytosol]. Dipeptide transport via ABC system  ala asp, encoded by WP_056148279.1.
- ATP [cytosol] + Gly glu L [extracellular space] + H2O [cytosol] => ADP [cytosol] + Gly glu L [cytosol] + H+ [cytosol] + Phosphate [cytosol]. Dipeptide transport via ABC system  gly glu, encoded by WP_056148279.1.
- ATP [cytosol] + H2O [cytosol] + Met L ala L C8H16N2O3S [extracellular space] => ADP [cytosol] + H+ [cytosol] + Met L ala L C8H16N2O3S [cytosol] + Phosphate [cytosol]. Dipeptide transport via ABC system  met ala, encoded by WP_056148279.1.
- ATP [cytosol] + Gly asp L [extracellular space] + H2O [cytosol] => ADP [cytosol] + Gly asp L [cytosol] + H+ [cytosol] + Phosphate [cytosol]. Dipeptide transport via ABC system  gly asp, encoded by WP_056148279.1.
- ATP [cytosol] + Gly pro L C7H12N2O3 [extracellular space] + H2O [cytosol] => ADP [cytosol] + Gly pro L C7H12N2O3 [cytosol] + H+ [cytosol] + Phosphate [cytosol]. Dipeptide transport via ABC system  gly pro L, encoded by WP_056148279.1.
- ATP [cytosol] + Cys Gly [extracellular space] + H2O [cytosol] => ADP [cytosol] + Cys Gly [cytosol] + H+ [cytosol] + Phosphate [cytosol]. Dipeptide transport via ABC system  cgly, encoded by WP_056148279.1.
- Ala L glu L [extracellular space] + ATP [cytosol] + H2O [cytosol] => ADP [cytosol] + Ala L glu L [cytosol] + H+ [cytosol] + Phosphate [cytosol]. Dipeptide transport via ABC system  ala glu, encoded by WP_056148279.1.
- ATP [cytosol] + Gly asn L [extracellular space] + H2O [cytosol] => ADP [cytosol] + Gly asn L [cytosol] + H+ [cytosol] + Phosphate [cytosol]. Dipeptide transport via ABC system  gly asn, encoded by WP_056148279.1.
- 5'-deoxyribose [cytosol] => 5'-deoxyribose [extracellular space]. 5-Deoxy-D-ribose transport by diffusion, no gene assigned.
- 5-Methylthio-5-deoxy-D-ribulose 1-phosphate [cytosol] => 5-Methylthio-5-deoxy-D-ribulose 1-phosphate [extracellular space]. S-methyl-5-thio-D-ribose 1-phosphate transport via diffusion, no gene assigned.
- ATP [cytosol] + Ethanesulfonate [extracellular space] + H2O [cytosol] => ADP [cytosol] + Ethanesulfonate [cytosol] + H+ [cytosol] + Phosphate [cytosol]. Ethanesulfonate transport via ABC system, encoded by WP_056143078.1 and WP_056144381.1.
- ATP [cytosol] + Fe2+ [extracellular space] + H2O [cytosol] => ADP [cytosol] + Fe2+ [cytosol] + H+ [cytosol] + Phosphate [cytosol]. Iron (II) transport via ABC system, encoded by WP_026637029.1 or WP_056146846.1 or WP_229204901.1.
- ATP [cytosol] + Iron (Fe3+) [extracellular space] + H2O [cytosol] => ADP [cytosol] + Iron (Fe3+) [cytosol] + H+ [cytosol] + Phosphate [cytosol]. Iron (III) transport via ABC system (EC 3.6.3.30), encoded by WP_056139222.1 or WP_056142080.1 or WP_082488929.1 or (WP_056142080.1 and WP_082488929.1).
- Folate [extracellular space] + H+ [extracellular space] => Folate [cytosol] + H+ [cytosol]. Folate transport via proton simport, no gene assigned.
- D-Fructose [extracellular space] + Phosphoenolpyruvate [cytosol] => D-Fructose 1-phosphate [cytosol] + Pyruvate [cytosol]. D-fructose transport via PEP:Pyr PTS, encoded by WP_019924464.1 or WP_026637766.1 or WP_056141847.1 or (WP_019924464.1 and WP_056141847.1) or (WP_019924464.1 and WP_056146873.1) or (WP_056141847.1 and WP_056146873.1).
- D-Galactonate [extracellular space] + H+ [extracellular space] => D-Galactonate [cytosol] + H+ [cytosol]. D-galactonate transport via proton symport, reversible, encoded by WP_229204888.1.
- D Galactarate [extracellular space] + H+ [extracellular space] => D Galactarate [cytosol] + H+ [cytosol]. Galactarate transport in via proton symport, encoded by WP_056148448.1.
- Galactitol [extracellular space] + Phosphoenolpyruvate [cytosol] => Galactitol 1-phosphate [cytosol] + Pyruvate [cytosol]. Galactitol transport via PEP:Pyr PTS, encoded by WP_019924464.1 or (WP_019924464.1 and WP_056141847.1).
- D-Galacturonate [extracellular space] + H+ [extracellular space] => D-Galacturonate [cytosol] + H+ [cytosol]. D-galacturonate transport via proton symport, reversible, encoded by WP_056137668.1.
- D-Galactose [extracellular space] + H+ [extracellular space] => D-Galactose [cytosol] + H+ [cytosol]. D galactose transport in via proton symport, encoded by WP_056147492.1.
- D-Glucosamine [extracellular space] + Phosphoenolpyruvate [cytosol] => D-Glucosamine 6-phosphate [cytosol] + Pyruvate [cytosol]. D-glucosamine transport via PEP:Pyr PTS, encoded by WP_056141847.1 or (WP_019924464.1 and WP_056141847.1).
- D-Glucuronate [extracellular space] + H+ [extracellular space] => D-Glucuronate [cytosol] + H+ [cytosol]. D-glucuronate transport via proton symport, reversible, encoded by WP_056137668.1 or WP_056138919.1.
- ATP [cytosol] + D-Glucose [extracellular space] + H2O [cytosol] => ADP [cytosol] + D-Glucose [cytosol] + H+ [cytosol] + Phosphate [cytosol]. D-glucose transport via ABC system (EC 3.6.3.17), encoded by WP_056147367.1 or (WP_056147367.1 and WP_056147379.1 and WP_164474787.1).
- D-Glucose [extracellular space] + Phosphoenolpyruvate [cytosol] => D-Glucose 6-phosphate [cytosol] + Pyruvate [cytosol]. D-glucose transport via PEP:Pyr PTS, encoded by WP_019924464.1 or WP_056141847.1 or (WP_019924464.1 and WP_056141847.1).
- ATP [cytosol] + L-Glutamine [extracellular space] + H2O [cytosol] => ADP [cytosol] + L-Glutamine [cytosol] + H+ [cytosol] + Phosphate [cytosol]. L-glutamine transport via ABC system (EC 3.6.3.21), encoded by WP_056137635.1 or WP_056148217.1 or WP_229205192.1.
- ATP [cytosol] + Beta-1,3/1,4-glucan (Barley, n=6, Glc beta1->3,4 Glc) [extracellular space] + H2O [cytosol] => ADP [cytosol] + Beta-1,3/1,4-glucan (Barley, n=6, Glc beta1->3,4 Glc) [cytosol] + H+ [cytosol] + Phosphate [cytosol]. Glucan transport via ATP transporter, no gene assigned.
- ATP [cytosol] + Beta-1,3/1,4-glucan (Barley, n=4, Glc beta1->3,4 Glc) [extracellular space] + H2O [cytosol] => ADP [cytosol] + Beta-1,3/1,4-glucan (Barley, n=4, Glc beta1->3,4 Glc) [cytosol] + H+ [cytosol] + Phosphate [cytosol]. Glucan transport via ATP transporter, no gene assigned.
- ATP [cytosol] + L-Glutamate [extracellular space] + H2O [cytosol] => ADP [cytosol] + L-Glutamate [cytosol] + H+ [cytosol] + Phosphate [cytosol]. L-glutamate transport via ABC system (EC 3.6.3.21), encoded by WP_056137635.1 or (WP_056138319.1 and WP_056138324.1).
- L-Glutamate [extracellular space] + Sodium [extracellular space] => L-Glutamate [cytosol] + Sodium [cytosol]. Na+/glutamate symport, encoded by WP_019919996.1 or WP_056139455.1.
- ATP [cytosol] + Glycine betaine [extracellular space] + H2O [cytosol] => ADP [cytosol] + Glycine betaine [cytosol] + H+ [cytosol] + Phosphate [cytosol]. Glycine betaine transport via ABC system, encoded by WP_056139845.1 or WP_056148381.1 or WP_082488540.1 or WP_200931067.1 or (WP_056145968.1 and WP_082488540.1).
- Glycine betaine [extracellular space] + H+ [extracellular space] => Glycine betaine [cytosol] + H+ [cytosol]. Glycine betaine transport via proton symport, reversible, encoded by WP_056147072.1.
- ATP [cytosol] + Glycerol 3-phosphate [extracellular space] + H2O [cytosol] => ADP [cytosol] + Glycerol 3-phosphate [cytosol] + H+ [cytosol] + Phosphate [cytosol]. Sn-Glycerol 3-phosphate transport via ABC system (EC 3.6.3.20), encoded by WP_164474787.1.
- ATP [cytosol] + Gly-Cys [extracellular space] + H2O [cytosol] => ADP [cytosol] + Gly-Cys [cytosol] + Phosphate [cytosol]. Gly-Cys ABC transporters, encoded by WP_056148279.1.
- ATP [cytosol] + Gly-Gln [extracellular space] + H2O [cytosol] => ADP [cytosol] + Gly-Gln [cytosol] + H+ [cytosol] + Phosphate [cytosol]. Dipeptide transport via ABC system gly-gln, encoded by WP_056148279.1.
- ATP [cytosol] + Glycine-glycine-glutamine tripeptide [extracellular space] + H2O [cytosol] => ADP [cytosol] + Glycine-glycine-glutamine tripeptide [cytosol] + H+ [cytosol] + Phosphate [cytosol]. Tripeptide transport, encoded by WP_056148279.1.
- ATP [cytosol] + Gly-Leu [extracellular space] + H2O [cytosol] => ADP [cytosol] + Gly-Leu [cytosol] + Phosphate [cytosol]. Gly-Leu ABC transporters, encoded by WP_056148279.1.
- ATP [cytosol] + Gly-Met [extracellular space] + H2O [cytosol] => ADP [cytosol] + Gly-Met [cytosol] + H+ [cytosol] + Phosphate [cytosol]. Dipeptide transport via ABC system gly-met, encoded by WP_056148279.1.
- ATP [cytosol] + Gly-Phe [extracellular space] + H2O [cytosol] => ADP [cytosol] + Gly-Phe [cytosol] + Phosphate [cytosol]. Gly-Phe ABC transporters, encoded by WP_056148279.1.
- ATP [cytosol] + Gly-Tyr [extracellular space] + H2O [cytosol] => ADP [cytosol] + Gly-Tyr [cytosol] + Phosphate [cytosol]. Gly-Try ABC transporters, encoded by WP_056148279.1.
- ATP [cytosol] + Glycine [periplasm] + H2O [cytosol] => ADP [cytosol] + Glycine [cytosol] + H+ [cytosol] + Phosphate [cytosol]. Glycine transport via ABC system, encoded by WP_056142398.1 and WP_229205192.1.
- ATP [cytosol] + Reduced glutathione [extracellular space] + H2O [cytosol] => ADP [cytosol] + Reduced glutathione [cytosol] + H+ [cytosol] + Phosphate [cytosol]. Glutathione transport, encoded by WP_056137635.1 or WP_056145678.1.
- Hydrogen sulfide [cytosol] <=> Hydrogen sulfide [extracellular space]. H2s transport (diffusion), spontaneous (no gene).
- ATP [cytosol] + H2O [cytosol] + Protoheme [extracellular space] => ADP [cytosol] + H+ [cytosol] + Protoheme [cytosol] + Phosphate [cytosol]. Heme transport via ABC system (EC 3.6.3.41), encoded by WP_056143078.1.
- ATP [cytosol] + H2O [cytosol] + Hexanesulfonate [extracellular space] => ADP [cytosol] + H+ [cytosol] + Hexanesulfonate [cytosol] + Phosphate [cytosol]. Hexanesulfonate transport via ABC system, encoded by WP_056143078.1 and WP_056144381.1.
- 3-[(3aS,4S,5R,7aS)-5-hydroxy-7a-methyl-1-oxo-octahydro-1H-indene-4-carboxylate [extracellular space] <=> 3-[(3aS,4S,5R,7aS)-5-hydroxy-7a-methyl-1-oxo-octahydro-1H-indene-4-carboxylate [cytosol]. THIA Transport, no gene assigned.
- ATP [cytosol] + H2O [cytosol] + L-Histidine [extracellular space] => ADP [cytosol] + H+ [cytosol] + L-Histidine [cytosol] + Phosphate [cytosol]. L-histidine transport via ABC system (EC 3.6.3.21), encoded by WP_056137635.1.
- 4-Hydroxyphenylacetate [extracellular space] + H+ [extracellular space] => 4-Hydroxyphenylacetate [cytosol] + H+ [cytosol]. Ydroxyphenylacetate transport in via proton symporter, no gene assigned.
- Indole 3 acetaldehyde [cytosol] <=> Indole 3 acetaldehyde [extracellular space]. Indoleacetaldehyde transport  extracellular, no gene assigned.
- ATP [cytosol] + H2O [cytosol] + L-Isoleucine [extracellular space] => ADP [cytosol] + H+ [cytosol] + L-Isoleucine [cytosol] + Phosphate [cytosol]. L-isoleucine transport via ABC system, encoded by WP_056137635.1 or (WP_056140894.1 and WP_056140901.1 and WP_056142663.1 and WP_200931105.1).
- ATP [cytosol] + H2O [cytosol] + Myo-Inositol [extracellular space] => ADP [cytosol] + H+ [cytosol] + Myo-Inositol [cytosol] + Phosphate [cytosol]. Inositol transport in via ABC transport, encoded by WP_056139222.1.
- H+ [extracellular space] + Myo-Inositol [extracellular space] => H+ [cytosol] + Myo-Inositol [cytosol]. Inositol transport in via proton symport, encoded by WP_056147148.1.
- ATP [cytosol] + H2O [cytosol] + Isethionate [extracellular space] => ADP [cytosol] + H+ [cytosol] + Isethionate [cytosol] + Phosphate [cytosol]. Isethionate transport via ABC system, encoded by WP_056143078.1 and WP_056144381.1.
- ATP [cytosol] + H2O [cytosol] + Lactose [extracellular space] => ADP [cytosol] + H+ [cytosol] + Lactose [cytosol] + Phosphate [cytosol]. Lactose transport via ABC system (import), encoded by WP_164474787.1.
- L-Cysteate [extracellular space] + ATP [cytosol] + H2O [cytosol] => L-Cysteate [cytosol] + ADP [cytosol] + H+ [cytosol] + Phosphate [cytosol]. Cysteate transport via ABC system, encoded by WP_056143078.1 and WP_056144381.1.
- ATP [cytosol] + H2O [cytosol] + L-Leucine [extracellular space] => ADP [cytosol] + H+ [cytosol] + L-Leucine [cytosol] + Phosphate [cytosol]. L-leucine transport via ABC system, encoded by WP_056137635.1 or (WP_056140894.1 and WP_056140901.1 and WP_056142663.1 and WP_200931105.1).
- ATP [cytosol] + H2O [cytosol] + Laminaribiose [extracellular space] => ADP [cytosol] + H+ [cytosol] + Laminaribiose [cytosol] + Phosphate [cytosol]. Laminoribiose transport via ABC-transporter, no gene assigned.
- ATP [cytosol] + H2O [cytosol] + Lysine-glutamine-glycine tripeptide [extracellular space] => ADP [cytosol] + H+ [cytosol] + Lysine-glutamine-glycine tripeptide [cytosol] + Phosphate [cytosol]. Tripeptide transport, encoded by WP_056148279.1.
- H+ [extracellular space] + L-Lysine [cytosol] => H+ [cytosol] + L-Lysine [extracellular space]. L lysine transport out via proton antiport reversible, encoded by WP_056141407.1 or WP_056145997.1 or WP_082488395.1.
- H+ [extracellular space] + L-Lactate [cytosol] => H+ [cytosol] + L-Lactate [extracellular space]. L LACt3, encoded by WP_056138362.1.
- ATP [cytosol] + H2O [cytosol] + Maltoheptaose [extracellular space] => ADP [cytosol] + H+ [cytosol] + Maltoheptaose [cytosol] + Phosphate [cytosol]. MALTHPabc, encoded by WP_056147367.1.
- ATP [cytosol] + H2O [cytosol] + Maltose [extracellular space] => ADP [cytosol] + H+ [cytosol] + Maltose [cytosol] + Phosphate [cytosol]. Maltose transport via ABC system (EC 3.6.3.19), encoded by WP_056147367.1 or WP_056147382.1 or (WP_056147367.1 and WP_056147379.1 and WP_164474787.1).
- Maltose [extracellular space] + Phosphoenolpyruvate [cytosol] => Maltose 6'-phosphate [cytosol] + Pyruvate [cytosol]. Maltose transport via PEP:Pyr PTS, encoded by WP_056141847.1 or (WP_019924464.1 and WP_056141847.1).
- D-Mannose [extracellular space] + Phosphoenolpyruvate [cytosol] => D-Mannose 6-phosphate [cytosol] + Pyruvate [cytosol]. D-mannose transport via PEP:Pyr PTS, encoded by WP_019924464.1 or WP_026637766.1 or WP_056141847.1 or (WP_019924464.1 and WP_056141847.1).
- ATP [cytosol] + H2O [cytosol] + D-Methionine [extracellular space] => ADP [cytosol] + H+ [cytosol] + D-Methionine [cytosol] + Phosphate [cytosol]. D-methionine transport via ABC system, encoded by WP_056137635.1 or WP_056139692.1 or (WP_056139692.1 and WP_056139693.1) or (WP_056139692.1 and WP_056139732.1).
- ATP [cytosol] + H2O [cytosol] + L methionine R oxide [extracellular space] => ADP [cytosol] + H+ [cytosol] + L methionine R oxide [cytosol] + Phosphate [cytosol]. L methionine R oxide transport via ABC system, encoded by WP_056139692.1.
- ATP [cytosol] + H2O [cytosol] + L Methionine S oxide [extracellular space] => ADP [cytosol] + H+ [cytosol] + L Methionine S oxide [cytosol] + Phosphate [cytosol]. L methionine S oxide transport via ABC system, encoded by WP_056139692.1.
- ATP [cytosol] + H2O [cytosol] + L-Methionine [extracellular space] => ADP [cytosol] + H+ [cytosol] + L-Methionine [cytosol] + Phosphate [cytosol]. L-methionine transport via ABC system, encoded by WP_056137635.1 or WP_056139692.1 or WP_056139732.1 or (WP_056139692.1 and WP_056139732.1).
- Magnesium [cytosol] <=> Magnesium [extracellular space]. Magnesium transport in/out via permease (no H+), encoded by WP_019924005.1 or WP_056146185.1.
- D-Mannitol [extracellular space] + Phosphoenolpyruvate [cytosol] => D-Mannitol 1-phosphate [cytosol] + Pyruvate [cytosol]. Mannitol transport via PEP:Pyr PTS, encoded by WP_019924464.1 or WP_056141847.1 or (WP_019924464.1 and WP_056141847.1).
- ATP [cytosol] + H2O [cytosol] + Manganese [extracellular space] => ADP [cytosol] + H+ [cytosol] + Manganese [cytosol] + Phosphate [cytosol]. Manganese transport via ABC system (EC 3.6.3.35), encoded by WP_056143107.1 or WP_056148381.1.
- H+ [extracellular space] + Manganese [extracellular space] => H+ [cytosol] + Manganese [cytosol]. Manganese transport in via proton symport, encoded by WP_056147078.1 or WP_156368564.1.
- ATP [cytosol] + H2O [cytosol] + Methanesulfonate [extracellular space] => ADP [cytosol] + H+ [cytosol] + Methanesulfonate [cytosol] + Phosphate [cytosol]. Methanesulfonate transport via ABC system, encoded by WP_056143078.1 and WP_056144381.1.
- ATP [cytosol] + H2O [cytosol] + Nickel [extracellular space] => ADP [cytosol] + H+ [cytosol] + Nickel [cytosol] + Phosphate [cytosol]. Nickel transport via ABC system (EC 3.6.3.24), encoded by WP_056145678.1.
- H+ [periplasm] + Octadecanoate (n-C18:0) [periplasm] => H+ [cytosol] + Octadecanoate (n-C18:0) [cytosol]. Octadecanoate transport via proton symport, encoded by WP_056142915.1.
- H+ [periplasm] + Octadecenoate (n-C18:1) [periplasm] => H+ [cytosol] + Octadecenoate (n-C18:1) [cytosol]. Octadecenoate transport via proton symport, encoded by WP_056142915.1.
- H+ [extracellular space] + L-Phenylalanine [extracellular space] => H+ [cytosol] + L-Phenylalanine [cytosol]. L phenylalanine reversible transport via proton symport, encoded by WP_200931100.1.
- Pimelate [extracellular space] => Pimelate [cytosol]. PIMEtr, no gene assigned.
- 3 Sodium [extracellular space] + Phosphate [extracellular space] => 3 Sodium [cytosol] + Phosphate [cytosol]. Phosphate transport in/out via three Na+ symporter, encoded by WP_019923207.1.
- ATP [cytosol] + H2O [cytosol] + L-Proline [extracellular space] => ADP [cytosol] + H+ [cytosol] + Phosphate [cytosol] + L-Proline [cytosol]. L-proline transport via ABC system, encoded by WP_056137635.1 or WP_056148381.1 or WP_082488540.1 or WP_200931067.1.
- ATP [cytosol] + H2O [cytosol] + Putrescine [extracellular space] => ADP [cytosol] + H+ [cytosol] + Phosphate [cytosol] + Putrescine [cytosol]. Putrescine transport via ABC system (EC 3.6.3.31), encoded by WP_056138061.1 or WP_056139222.1 or WP_056145968.1.
- H+ [extracellular space] + Raffinose [extracellular space] => H+ [cytosol] + Raffinose [cytosol]. Raffinose transport in via proton symport, no gene assigned.
- N Ribosylnicotinamide [extracellular space] => N Ribosylnicotinamide [periplasm]. Nicotinamide riboside transport into periplasm, no gene assigned.
- N Ribosylnicotinamide [periplasm] => N Ribosylnicotinamide [cytosol]. Nicotinamide riboside transport, encoded by WP_082488962.1.
- Salicylate [extracellular space] <=> Salicylate [cytosol]. SALCt, no gene assigned.
- ATP [cytosol] + H2O [cytosol] + Serine-glutamine-glycine tripeptide [extracellular space] => ADP [cytosol] + H+ [cytosol] + Phosphate [cytosol] + Serine-glutamine-glycine tripeptide [cytosol]. Tripeptide transport, encoded by WP_056148279.1.
- ATP [cytosol] + H2O [cytosol] + L-Serine [periplasm] => ADP [cytosol] + H+ [cytosol] + Phosphate [cytosol] + L-Serine [cytosol]. L-serine transport via ABC system (periplasm), encoded by WP_056142398.1 and WP_229205192.1.
- H+ [extracellular space] + Shikimate [extracellular space] => H+ [cytosol] + Shikimate [cytosol]. SKMt2, encoded by WP_056137669.1.
- H+ [extracellular space] + Sulfate [extracellular space] => H+ [cytosol] + Sulfate [cytosol]. Sulfate transport in via proton symport, encoded by WP_056138577.1 or WP_056144957.1.
- ATP [cytosol] + H2O [cytosol] + Spermidine [extracellular space] => ADP [cytosol] + H+ [cytosol] + Phosphate [cytosol] + Spermidine [cytosol]. Spermidine transport via ABC system (EC 3.6.3.31), encoded by WP_056139222.1.
- ATP [cytosol] + H2O [cytosol] + Sucrose [periplasm] => ADP [cytosol] + H+ [cytosol] + Phosphate [cytosol] + Sucrose [cytosol]. Sucrose ABC transporter (periplasm), encoded by WP_056144869.1.
- Phosphoenolpyruvate [cytosol] + Sucrose [extracellular space] => Pyruvate [cytosol] + Sucrose 6-phosphate [cytosol]. Sucrose transport via PEP:Pyr PTS, encoded by WP_019924464.1 or WP_056141847.1 or (WP_019924464.1 and WP_056141847.1).
- ATP [cytosol] + H2O [cytosol] + Sulfoacetate [extracellular space] => ADP [cytosol] + H+ [cytosol] + Phosphate [cytosol] + Sulfoacetate [cytosol]. Sulfoacetate transport via ABC system, encoded by WP_056143078.1 and WP_056144381.1.
- ATP [cytosol] + H2O [cytosol] + Sulfate [extracellular space] => ADP [cytosol] + H+ [cytosol] + Phosphate [cytosol] + Sulfate [cytosol]. Sulfate transport via ABC system (EC 3.6.3.25), encoded by WP_056138762.1 or WP_056139222.1 or (WP_056138762.1 and WP_056138764.1) or (WP_056138762.1 and WP_056138911.1) or (WP_056138762.1 and WP_229204924.1) or (WP_056139222.1 and WP_056146115.1) or (WP_056138762.1 and WP_056138764.1 and WP_056138911.1) or (WP_056138762.1 and WP_056138764.1 and WP_229204924.1) or (WP_056138762.1 and WP_056138911.1 and WP_229204924.1) or (WP_056140866.1 and WP_056140868.1 and WP_056140870.1) or (WP_056138762.1 and WP_056138764.1 and WP_056138911.1 and WP_229204924.1).
- L-tartrate [extracellular space] <=> L-tartrate [cytosol]. L-tartrate transport (transport mechanism unknown - evidence from biolog data), no gene assigned.
- ATP [cytosol] + H2O [cytosol] + Taurine [extracellular space] => ADP [cytosol] + H+ [cytosol] + Phosphate [cytosol] + Taurine [cytosol]. Taurine transport via ABC system (EC 3.6.3.36), encoded by WP_056137773.1 or (WP_056139685.1 and WP_056139686.1) or (WP_056143078.1 and WP_056144381.1) or (WP_056139685.1 and WP_056139686.1 and WP_056144394.1).
- Tricarballylate [extracellular space] => Tricarballylate [periplasm]. Tricarballylate transport into periplasm, no gene assigned.
- H+ [periplasm] + Tricarballylate [periplasm] => H+ [cytosol] + Tricarballylate [cytosol]. Tricarballylate transport in via proton symport, encoded by WP_056147054.1.
- ATP [cytosol] + H2O [cytosol] + Trehalose [extracellular space] => ADP [cytosol] + H+ [cytosol] + Phosphate [cytosol] + Trehalose [cytosol]. Trehalose  transport via ABC system, encoded by WP_056147367.1.
- Phosphoenolpyruvate [cytosol] + Trehalose [extracellular space] => Pyruvate [cytosol] + Alpha,alpha'-Trehalose 6-phosphate [cytosol]. Trehalose transport via PEP:Pyr PTS (EC 2.7.1.69), encoded by WP_019924464.1 or WP_056141847.1 or (WP_019924464.1 and WP_056141847.1).
- H+ [extracellular space] + L-Tryptophan [extracellular space] => H+ [cytosol] + L-Tryptophan [cytosol]. L tryptophan reversible transport via proton symport, encoded by WP_200931100.1.
- H+ [extracellular space] + Thiosulfate [extracellular space] => H+ [cytosol] + Thiosulfate [cytosol]. Thiosulfate permease, encoded by WP_056141946.1.
- ATP [cytosol] + H2O [cytosol] + Thiosulfate [extracellular space] => ADP [cytosol] + H+ [cytosol] + Phosphate [cytosol] + Thiosulfate [cytosol]. Thiosulfate transport via ABC system (EC 3.6.3.25), encoded by WP_056138762.1 or (WP_056138762.1 and WP_056138764.1) or (WP_056138762.1 and WP_056138911.1) or (WP_056138762.1 and WP_229204924.1) or (WP_056139222.1 and WP_056146115.1) or (WP_056138762.1 and WP_056138764.1 and WP_056138911.1) or (WP_056138762.1 and WP_056138764.1 and WP_229204924.1) or (WP_056138762.1 and WP_056138911.1 and WP_229204924.1) or (WP_056138762.1 and WP_056138764.1 and WP_056138911.1 and WP_229204924.1).
- H+ [extracellular space] + L-Tyrosine [extracellular space] => H+ [cytosol] + L-Tyrosine [cytosol]. L tyrosine reversible transport via proton symport, encoded by WP_200931100.1.
- H+ [extracellular space] + Uracil [extracellular space] => H+ [cytosol] + Uracil [cytosol]. Uracil transport in via proton symport, encoded by WP_056137560.1.
- ATP [cytosol] + H2O [cytosol] + L-Valine [extracellular space] => ADP [cytosol] + H+ [cytosol] + Phosphate [cytosol] + L-Valine [cytosol]. L-valine transport via ABC system, encoded by WP_056137635.1 or (WP_056140894.1 and WP_056140901.1 and WP_056142663.1 and WP_200931105.1).
- ATP [cytosol] + H2O [cytosol] + Xylotriose [extracellular space] => ADP [cytosol] + H+ [cytosol] + Phosphate [cytosol] + Xylotriose [cytosol]. Xylotriose ABC transport, no gene assigned.
- ATP [cytosol] + H2O [cytosol] + Xylan (4 backbone units, 1 glcur side chain) [extracellular space] => ADP [cytosol] + H+ [cytosol] + Phosphate [cytosol] + Xylan (4 backbone units, 1 glcur side chain) [cytosol]. Oligo-xylan ABC transport, no gene assigned.
- ATP [cytosol] + H2O [cytosol] + Xylobiose [extracellular space] => ADP [cytosol] + H+ [cytosol] + Phosphate [cytosol] + Xylobiose [cytosol]. Xylobiose ABC transport, no gene assigned.
- ATP [cytosol] + H2O [cytosol] + D-Xylose [extracellular space] => ADP [cytosol] + H+ [cytosol] + Phosphate [cytosol] + D-Xylose [cytosol]. D-xylose transport via ABC system, encoded by WP_056145537.1 and WP_162241461.1.
- R Acetoin [extracellular space] + ATP [cytosol] + H2O [cytosol] => R Acetoin [cytosol] + ADP [cytosol] + H+ [cytosol] + Phosphate [cytosol]. Acetoin transport via ABC system, encoded by WP_056142537.1 or (WP_056138483.1 and WP_056145050.1 and WP_056148220.1).
- R Acetoin [cytosol] + ATP [cytosol] + H2O [cytosol] => R Acetoin [extracellular space] + ADP [cytosol] + H+ [cytosol] + Phosphate [cytosol]. Acetoin efflux  via ABC system, encoded by WP_056138483.1 and WP_056145050.1 and WP_056148220.1.
- ATP [cytosol] + Calcium [cytosol] + H2O [cytosol] => ADP [cytosol] + Calcium [extracellular space] + H+ [cytosol] + Phosphate [cytosol]. Calcium efflux  via ABC system (EC 3.6.3.8), encoded by WP_056146544.1.
- Calcium [extracellular space] + Citrate [extracellular space] + H+ [extracellular space] => Calcium [cytosol] + Citrate [cytosol] + H+ [cytosol]. Citrate transport in via Ca complex, encoded by WP_056147316.1.
- Calcium [cytosol] + H+ [extracellular space] => Calcium [extracellular space] + H+ [cytosol]. Calcium transport inout via proton antiporter, encoded by WP_056137544.1.
- ATP [cytosol] + Choline [extracellular space] + H2O [cytosol] => ADP [cytosol] + Choline [cytosol] + H+ [cytosol] + Phosphate [cytosol]. Choline transport via ABC system, encoded by WP_056139845.1 or WP_082488540.1 or (WP_056145968.1 and WP_082488540.1).
- ATP [cytosol] + Choline [cytosol] + H2O [cytosol] => ADP [cytosol] + Choline [extracellular space] + H+ [cytosol] + Phosphate [cytosol]. T00114b, no gene assigned.
- ATP [cytosol] + Copper [extracellular space] + H2O [cytosol] => ADP [cytosol] + Copper [cytosol] + H+ [cytosol] + Phosphate [cytosol]. Copper transport via ABC system (EC 3.6.3.4), encoded by WP_056142791.1.
- ATP [cytosol] + Copper [cytosol] + H2O [cytosol] => ADP [cytosol] + Copper [extracellular space] + H+ [cytosol] + Phosphate [cytosol]. Copper export via ATPase (EC 3.6.3.4), encoded by WP_056140289.1 or WP_056142791.1.
- ATP [cytosol] + H2O [cytosol] + Molybdate [extracellular space] => ADP [cytosol] + H+ [cytosol] + Molybdate [cytosol] + Phosphate [cytosol]. Molybdate transport via ABC system (EC 3.6.3.29), encoded by WP_056138762.1 or WP_056138764.1 or WP_056146850.1 or (WP_056138762.1 and WP_056138764.1) or (WP_056138762.1 and WP_056138911.1) or (WP_056138762.1 and WP_229204924.1) or (WP_056138762.1 and WP_056138764.1 and WP_056138911.1) or (WP_056138762.1 and WP_056138764.1 and WP_229204924.1) or (WP_056138762.1 and WP_056138911.1 and WP_229204924.1) or (WP_056138762.1 and WP_056138764.1 and WP_056138911.1 and WP_229204924.1).
- ATP [cytosol] + H2O [cytosol] + Molybdate [cytosol] => ADP [cytosol] + H+ [cytosol] + Molybdate [extracellular space] + Phosphate [cytosol]. T06232b (EC 3.6.3.29), encoded by WP_056146850.1.
- ATP [cytosol] + H2O [cytosol] + D-Ribose [extracellular space] => ADP [cytosol] + H+ [cytosol] + Phosphate [cytosol] + D-Ribose [cytosol]. D-ribose transport via ABC system (EC 3.6.3.17), encoded by WP_056147367.1 or WP_162241461.1 or (WP_056137580.1 and WP_056145537.1) or (WP_056143636.1 and WP_162241461.1) or (WP_056137580.1 and WP_056138994.1 and WP_056145537.1) or (WP_056147367.1 and WP_056147379.1 and WP_164474787.1).
- ATP [cytosol] + H2O [cytosol] + D-Ribose [cytosol] => ADP [cytosol] + H+ [cytosol] + Phosphate [cytosol] + D-Ribose [extracellular space]. D ribose transport out via ABC system, encoded by WP_056137580.1 and WP_056138994.1 and WP_056145537.1.
- H+ [extracellular space] + Potassium [extracellular space] + Zinc [cytosol] => H+ [cytosol] + Potassium [cytosol] + Zinc [extracellular space]. Zinc transport out via antiport, encoded by WP_056147790.1.
- ATP [cytosol] + H2O [cytosol] + Zinc [extracellular space] => ADP [cytosol] + H+ [cytosol] + Phosphate [cytosol] + Zinc [cytosol]. Zinc transport via ABC system (EC 3.6.3.5), encoded by WP_056146850.1 or WP_082488929.1.

Genes: WP_019924464.1, WP_056141847.1, WP_056142537.1, WP_056138483.1, WP_056145050.1, WP_056148220.1, WP_056148279.1, WP_056137635.1, WP_056140894.1, WP_056140901.1, WP_056142663.1, WP_200931105.1, WP_019922402.1, WP_056138319.1, WP_056138324.1, WP_056143078.1, WP_056144381.1, WP_056146544.1, WP_056137544.1, WP_056147790.1, WP_056139845.1, WP_082488540.1, WP_056145968.1, WP_056147316.1, WP_056145251.1, WP_056146850.1, WP_056140944.1, WP_056140905.1, WP_056142791.1, WP_056140289.1, WP_026637029.1, WP_056146846.1, WP_229204901.1, WP_056139222.1, WP_056142080.1, WP_082488929.1, WP_026637766.1, WP_056146873.1, WP_229204888.1, WP_056148448.1, WP_056137668.1, WP_056147492.1, WP_056138919.1, WP_056147367.1, WP_056147379.1, WP_164474787.1, WP_056148217.1, WP_229205192.1, WP_019919996.1, WP_056139455.1, WP_056148381.1, WP_200931067.1, WP_056147072.1, WP_056142398.1, WP_056145678.1, WP_056147148.1, WP_229205147.1, WP_056141407.1, WP_056145997.1, WP_082488395.1, WP_056138362.1, WP_056147382.1, WP_056139692.1, WP_056139693.1, WP_056139732.1, WP_019924005.1, WP_056146185.1, WP_056143107.1, WP_056147078.1, WP_156368564.1, WP_056138762.1, WP_056138764.1, WP_056138911.1, WP_229204924.1, WP_056142915.1, WP_200931100.1, WP_019923207.1, WP_056138061.1, WP_162241461.1, WP_056137580.1, WP_056145537.1, WP_056143636.1, WP_056138994.1, WP_082488962.1, WP_056137669.1, WP_056138577.1, WP_056144957.1, WP_056144869.1, WP_056146115.1, WP_056140866.1, WP_056140868.1, WP_056140870.1, WP_056137773.1, WP_056139685.1, WP_056139686.1, WP_056144394.1, WP_056147054.1, WP_056141946.1, WP_056137560.1